C5-Branched dibasic acid metabolism in Nitrobacter winogradskyi (strain Nb-255 / ATCC 25391)
Subsystem of Path2Models BMID000000141943, a genome-scale metabolic model of Nitrobacter winogradskyi (strain Nb-255 / ATCC 25391). It holds 5 reactions and 10 genes.
The model assigns no subsystems; reactions are grouped by the KEGG pathway of their KEGG reaction, so a group may be only a fragment of its pathway. Arrows are two-way because the pipeline did not curate directions.

1. R03898, EC 4.2.1.35
   H2O + citraconate(2-) ⇌ D-erythro-3-methylmalate(2-)  (intracellular)
   Genes: Nwi_2785 or Nwi_2791

2. (2R,3S)-3-methylmalate:NAD+ oxidoreductase, EC 1.1.1.85, 1.1.1.n5
   NADH(2-) + CO(2) + 2-oxobutanoate ⇌ D-erythro-3-methylmalate(2-) + NAD(+)  (intracellular)
   Genes: Nwi_2795

3. (R)-2-Methylmalate hydro-lyase, EC 4.2.1.35
   H2O + citraconate(2-) ⇌ D-citramalate(2-)  (intracellular)
   Genes: Nwi_2785 or Nwi_2791

4. pyruvate:pyruvate acetaldehydetransferase (decarboxylating), EC 2.2.1.6, 4.1.3.18
   H(+) + 2 pyruvate ⇌ CO(2) + 2-acetyllactate  (intracellular)
   Genes: Nwi_2342 or Nwi_2343 or Nwi_3016 or MetaCyc_GJEG_2387_MONOMER or MetaCyc_GJEG_2386_MONOMER

5. Itaconate:CoA ligase (ADP-forming), EC 6.2.1.5
   CoA + itaconate(2-) + ATP ⇌ itaconyl-CoA(5-) + ADP + phosphate  (intracellular)
   Genes: Nwi_0420 or Nwi_0421

Genes: Nwi_2785, Nwi_2791, Nwi_2795, Nwi_2342, Nwi_2343, Nwi_3016, MetaCyc_GJEG_2387_MONOMER, MetaCyc_GJEG_2386_MONOMER, Nwi_0420, Nwi_0421